AGORA2 Escherichia coli O104 H4 str ON2011: NAD metabolism
Organism: Escherichia coli O104 H4 str ON2011
20 reactions and 27 genes.

reaction | equation | compartment | EC | gene rule | PMID
L-aspartate oxidase | L-aspartate + H2O + O2 → Hydrogen peroxide + Ammonium + Oxaloacetate | cytosol | 1.4.3.16 | O79_RS0102030 or WP_001094498.1 | -
L-aspartate oxidase | L-aspartate + Fumarate → H+ + Iminoaspartate + Succinate | cytosol | 1.4.3.16 | - | -
quinolinate synthase | Dihydroxyacetone phosphate + Iminoaspartate → 2 H2O + phosphate + quinolinate(2-) | cytosol | 4.1.99.- | 1136218.3.2689.peg | -
Nicotinate-Nucleotide Diphosphorylase (Carboxylating) | 2 H+ + 5-Phospho-alpha-D-ribose 1-diphosphate + quinolinate(2-) → CO2 + Nicotinate D-ribonucleotide + Diphosphate | cytosol | 2.4.2.19 | 1136218.3.3326.peg | -
Nicotinate-Nucleotide Adenylyltransferase | ATP + H+ + Nicotinate D-ribonucleotide → Deamino-NAD+ + Diphosphate | cytosol | 2.7.7.1, 2.7.7.18 | 1136218.3.2785.peg | -
NAD synthase (nh3) | ATP + Deamino-NAD+ + Ammonium → AMP + H+ + NAD+ + Diphosphate | cytosol | 6.3.1.5, 6.3.5.1 | 1136218.3.1352.peg | -
NAD Synthase (Glutamine-Hydrolysing) | ATP + Deamino-NAD+ + L-glutamine + H2O → AMP + L-glutamate + H+ + NAD+ + Diphosphate | cytosol | 6.3.5.1 | WP_000970109.1 | -
Nicotinate-nucleotide dimethylbenzimidazole phosphoribosyltransferase | 5,6-Dimethylbenzimidazole + Nicotinate D-ribonucleotide → N1-(5-Phospho-alpha-D-ribosyl)-5,6-dimethylbenzimidazole + H+ + Nicotinate | cytosol | 2.4.2.21 | WP_001193802.1 or O79_RS0105055 | -
NAPRTase | H+ + Nicotinate + 5-Phospho-alpha-D-ribose 1-diphosphate → Nicotinate D-ribonucleotide + Diphosphate | cytosol | 2.4.2.11 | WP_001297200.1 or O79_RS0112175 | -
Nicotinate D-Ribonucleotide Phosphohydrolase | H2O + Nicotinate D-ribonucleotide → Nicotinate D-ribonucleoside + phosphate | cytosol | 3.1.3.-, 3.1.3.5 | O79_RS0114575 | -
nucleotide phosphatase | H+ + Nicotinate + alpha-D-Ribose 1-phosphate ⇌ Nicotinate D-ribonucleoside + phosphate | cytosol | 2.4.2.1 | O79_RS0117090 or (WP_000224877.1 or WP_000084573.1) | -
L-aspartate oxidase | L-aspartate + O2 → Hydrogen peroxide + H+ + Iminoaspartate | cytosol | 1.4.3.16 | 1136218.3.421.peg | -
NAD Kinase | ATP + NAD+ → ADP + H+ + NADP+ | cytosol | 2.7.1.23 | O79_RS0101860 | -
NAD kinase (dTTP) | dTTP + NAD+ → dTDP + H+ + NADP+ | cytosol | 2.7.1.23 | O79_RS0101860 | -
NADP phosphatase | H2O + NADP+ → NAD+ + phosphate | cytosol | 3.1.3.-, 3.1.3.1, 3.1.3.2 | WP_001299673.1 | -
nicotinamide-nucleotide adenylyltransferase | ATP + H+ + NMN → NAD+ + Diphosphate | cytosol | 2.7.7.1, 2.7.7.18 | O79_RS0117060 or O79_RS0113890 | -
NMN phosphatase | ADP + H+ + NMN → ATP + N-Ribosylnicotinamide | cytosol | 3.1.3.2 | O79_RS0117060 or O79_RS0116895 | -
Purine-Nucleoside Phosphorylase | phosphate + N-Ribosylnicotinamide ⇌ H+ + Nicotinamide + alpha-D-Ribose 1-phosphate | cytosol | 2.4.2.-, 2.4.2.1 | O79_RS0117090 or (WP_000224877.1 or WP_000084573.1) | -
nicotinamidase | H2O + Nicotinamide → Nicotinate + Ammonium | cytosol | 3.5.1.19 | O79_RS0106490 | -
NAD(P) transhydrogenase (B-specific) | NAD+ + NADPH ⇌ NADH + NADP+ | cytosol | 1.6.1.1 | (WP_001120810.1 or O79_RS0124230) or O79_RS0107575 or (WP_000014036.1 or O79_RS0107580) | -

Genes: O79_RS0102030, WP_001094498.1, 1136218.3.421.peg, O79_RS0101860, WP_001299673.1, 1136218.3.1352.peg, WP_000970109.1, WP_001297200.1, O79_RS0112175, O79_RS0117060, O79_RS0113890, O79_RS0116895, O79_RS0106490, 1136218.3.2785.peg, WP_001193802.1, O79_RS0105055, 1136218.3.3326.peg, O79_RS0117090, WP_000224877.1, WP_000084573.1, O79_RS0114575, 1136218.3.2689.peg, WP_001120810.1, O79_RS0124230, O79_RS0107575, WP_000014036.1, O79_RS0107580